Water-water cycle in an organism or community that the file does not name (part 194 of 206)
Subsystem of Model Exported from COBRA Toolbox (emilpaulitz/PCM), a genome-scale metabolic model of an organism or community that the file does not name. It holds 4779 reactions and 70 genes.

4474. photosystem II, EC 1.10.3.9
   2 H2O, water [chloroplast] + 4 H+, proton [chloroplast] + 4 Photon [chloroplast] + 2 Plastoquinone-9 [chloroplast] + 0.00847227 prot_G00024 [chloroplast] + 0.00585607 prot_G00137 [chloroplast] + 0.00852701 prot_G00232 [chloroplast] + 0.0043989 prot_G00284 [chloroplast] + 0.00411388 prot_G00503 [chloroplast] + 0.00354605 prot_G00579 [chloroplast] + 0.00334461 prot_G00816 [chloroplast] + 0.00721216 prot_G01079 [chloroplast] + 0.0106338 prot_G01365 [chloroplast] + 0.0170967 prot_G01601 [chloroplast] + 0.0266649 prot_G01698 [chloroplast] + 0.0033811 prot_G01722 [chloroplast] + 0.0118793 prot_G01726 [chloroplast] + 0.0144323 prot_P56761 [chloroplast] + 0.00342562 prot_P56779 [chloroplast] + 0.00150243 prot_P56781 [chloroplast] + 0.0025454 prot_P56782 [chloroplast] + 0.00239724 prot_P56790 [chloroplast] + 0.00163125 prot_P60129 [chloroplast] + 0.00139477 prot_P61839 [chloroplast] + 0.00161446 prot_P62095 [chloroplast] + 0.00152104 prot_P62100 [chloroplast] + 0.00138054 prot_P62109 [chloroplast] + 0.00172321 prot_P62113 [chloroplast] => O2, oxygen [chloroplast] + 4 H+, proton [thylakoidLumen] + 2 Plastoquinol-9 [chloroplast]
   Genes: ATTanz_1_CG10040 and ATTanz_1_CG10540 and ATTanz_1_CG11030 and ATTanz_1_CG11460 and ATTanz_1_1G15490 and ATTanz_1_1G42390 and ATTanz_1_1G59910 and ATTanz_1_1G70640 and ATTanz_1_2G14190 and ATTanz_1_2G29960 and ATTanz_1_3G30260 and ATTanz_1_4G28350 and ATTanz_1_5G66040 and AtCg00070 and AtCg00080 and AtCg00220 and AtCg00270 and AtCg00300 and AtCg00550 and AtCg00560 and AtCg00570 and AtCg00580 and AtCg00690 and AtCg00700

4475. photosystem II, EC 1.10.3.9
   2 H2O, water [chloroplast] + 4 H+, proton [chloroplast] + 4 Photon [chloroplast] + 2 Plastoquinone-9 [chloroplast] + 0.00847227 prot_G00024 [chloroplast] + 0.00585607 prot_G00137 [chloroplast] + 0.00852701 prot_G00232 [chloroplast] + 0.0043989 prot_G00284 [chloroplast] + 0.00411388 prot_G00503 [chloroplast] + 0.00354605 prot_G00579 [chloroplast] + 0.00334461 prot_G00816 [chloroplast] + 0.00721216 prot_G01079 [chloroplast] + 0.0106338 prot_G01365 [chloroplast] + 0.0170967 prot_G01601 [chloroplast] + 0.0033811 prot_G01684 [chloroplast] + 0.0118793 prot_G01726 [chloroplast] + 0.014829 prot_G01779 [chloroplast] + 0.0144323 prot_P56761 [chloroplast] + 0.00342562 prot_P56779 [chloroplast] + 0.00150243 prot_P56781 [chloroplast] + 0.0025454 prot_P56782 [chloroplast] + 0.00239724 prot_P56790 [chloroplast] + 0.00163125 prot_P60129 [chloroplast] + 0.00139477 prot_P61839 [chloroplast] + 0.00161446 prot_P62095 [chloroplast] + 0.00152104 prot_P62100 [chloroplast] + 0.00138054 prot_P62109 [chloroplast] + 0.00172321 prot_P62113 [chloroplast] => O2, oxygen [chloroplast] + 4 H+, proton [thylakoidLumen] + 2 Plastoquinol-9 [chloroplast]
   Genes: ATTanz_1_CG10040 and ATTanz_1_CG10430 and ATTanz_1_CG11030 and ATTanz_1_CG11570 and ATTanz_1_1G15490 and ATTanz_1_1G42390 and ATTanz_1_1G59910 and ATTanz_1_1G70640 and ATTanz_1_2G14190 and ATTanz_1_2G29960 and ATTanz_1_3G30260 and ATTanz_1_4G28350 and ATTanz_1_5G66040 and AtCg00070 and AtCg00080 and AtCg00220 and AtCg00270 and AtCg00300 and AtCg00550 and AtCg00560 and AtCg00570 and AtCg00580 and AtCg00690 and AtCg00700

4476. photosystem II, EC 1.10.3.9
   2 H2O, water [chloroplast] + 4 H+, proton [chloroplast] + 4 Photon [chloroplast] + 2 Plastoquinone-9 [chloroplast] + 0.00847227 prot_G00024 [chloroplast] + 0.00585607 prot_G00137 [chloroplast] + 0.00852701 prot_G00232 [chloroplast] + 0.0043989 prot_G00284 [chloroplast] + 0.00411388 prot_G00503 [chloroplast] + 0.00354605 prot_G00579 [chloroplast] + 0.00334461 prot_G00816 [chloroplast] + 0.00721216 prot_G01079 [chloroplast] + 0.0106338 prot_G01365 [chloroplast] + 0.0118793 prot_G01575 [chloroplast] + 0.0170967 prot_G01673 [chloroplast] + 0.0266649 prot_G01698 [chloroplast] + 0.0033811 prot_G01740 [chloroplast] + 0.0144323 prot_P56761 [chloroplast] + 0.00342562 prot_P56779 [chloroplast] + 0.00150243 prot_P56781 [chloroplast] + 0.0025454 prot_P56782 [chloroplast] + 0.00239724 prot_P56790 [chloroplast] + 0.00163125 prot_P60129 [chloroplast] + 0.00139477 prot_P61839 [chloroplast] + 0.00161446 prot_P62095 [chloroplast] + 0.00152104 prot_P62100 [chloroplast] + 0.00138054 prot_P62109 [chloroplast] + 0.00172321 prot_P62113 [chloroplast] => O2, oxygen [chloroplast] + 4 H+, proton [thylakoidLumen] + 2 Plastoquinol-9 [chloroplast]
   Genes: ATTanz_1_CG10110 and ATTanz_1_CG10540 and ATTanz_1_CG11160 and ATTanz_1_CG11250 and ATTanz_1_1G15490 and ATTanz_1_1G42390 and ATTanz_1_1G59910 and ATTanz_1_1G70640 and ATTanz_1_2G14190 and ATTanz_1_2G29960 and ATTanz_1_3G30260 and ATTanz_1_4G28350 and ATTanz_1_5G66040 and AtCg00070 and AtCg00080 and AtCg00220 and AtCg00270 and AtCg00300 and AtCg00550 and AtCg00560 and AtCg00570 and AtCg00580 and AtCg00690 and AtCg00700

4477. photosystem II, EC 1.10.3.9
   2 H2O, water [chloroplast] + 4 H+, proton [chloroplast] + 4 Photon [chloroplast] + 2 Plastoquinone-9 [chloroplast] + 0.00847227 prot_G00024 [chloroplast] + 0.00585607 prot_G00137 [chloroplast] + 0.00852701 prot_G00232 [chloroplast] + 0.0043989 prot_G00284 [chloroplast] + 0.00411388 prot_G00503 [chloroplast] + 0.00354605 prot_G00579 [chloroplast] + 0.00334461 prot_G00816 [chloroplast] + 0.00721216 prot_G01079 [chloroplast] + 0.0106338 prot_G01365 [chloroplast] + 0.0118793 prot_G01575 [chloroplast] + 0.0033811 prot_G01664 [chloroplast] + 0.0266649 prot_G01698 [chloroplast] + 0.0170967 prot_G01717 [chloroplast] + 0.0144323 prot_P56761 [chloroplast] + 0.00342562 prot_P56779 [chloroplast] + 0.00150243 prot_P56781 [chloroplast] + 0.0025454 prot_P56782 [chloroplast] + 0.00239724 prot_P56790 [chloroplast] + 0.00163125 prot_P60129 [chloroplast] + 0.00139477 prot_P61839 [chloroplast] + 0.00161446 prot_P62095 [chloroplast] + 0.00152104 prot_P62100 [chloroplast] + 0.00138054 prot_P62109 [chloroplast] + 0.00172321 prot_P62113 [chloroplast] => O2, oxygen [chloroplast] + 4 H+, proton [thylakoidLumen] + 2 Plastoquinol-9 [chloroplast]
   Genes: ATTanz_1_CG10110 and ATTanz_1_CG10540 and ATTanz_1_CG11150 and ATTanz_1_CG11260 and ATTanz_1_1G15490 and ATTanz_1_1G42390 and ATTanz_1_1G59910 and ATTanz_1_1G70640 and ATTanz_1_2G14190 and ATTanz_1_2G29960 and ATTanz_1_3G30260 and ATTanz_1_4G28350 and ATTanz_1_5G66040 and AtCg00070 and AtCg00080 and AtCg00220 and AtCg00270 and AtCg00300 and AtCg00550 and AtCg00560 and AtCg00570 and AtCg00580 and AtCg00690 and AtCg00700

4478. photosystem II, EC 1.10.3.9
   2 H2O, water [chloroplast] + 4 H+, proton [chloroplast] + 4 Photon [chloroplast] + 2 Plastoquinone-9 [chloroplast] + 0.00847227 prot_G00024 [chloroplast] + 0.00585607 prot_G00137 [chloroplast] + 0.00852701 prot_G00232 [chloroplast] + 0.0043989 prot_G00284 [chloroplast] + 0.00411388 prot_G00503 [chloroplast] + 0.00354605 prot_G00579 [chloroplast] + 0.00334461 prot_G00816 [chloroplast] + 0.00721216 prot_G01079 [chloroplast] + 0.0106338 prot_G01365 [chloroplast] + 0.0106965 prot_G01588 [chloroplast] + 0.0266649 prot_G01619 [chloroplast] + 0.0033811 prot_G01636 [chloroplast] + 0.0170967 prot_G01717 [chloroplast] + 0.0144323 prot_P56761 [chloroplast] + 0.00342562 prot_P56779 [chloroplast] + 0.00150243 prot_P56781 [chloroplast] + 0.0025454 prot_P56782 [chloroplast] + 0.00239724 prot_P56790 [chloroplast] + 0.00163125 prot_P60129 [chloroplast] + 0.00139477 prot_P61839 [chloroplast] + 0.00161446 prot_P62095 [chloroplast] + 0.00152104 prot_P62100 [chloroplast] + 0.00138054 prot_P62109 [chloroplast] + 0.00172321 prot_P62113 [chloroplast] => O2, oxygen [chloroplast] + 4 H+, proton [thylakoidLumen] + 2 Plastoquinol-9 [chloroplast]
   Genes: ATTanz_1_CG10360 and ATTanz_1_CG10500 and ATTanz_1_CG11040 and ATTanz_1_CG11150 and ATTanz_1_1G15490 and ATTanz_1_1G42390 and ATTanz_1_1G59910 and ATTanz_1_1G70640 and ATTanz_1_2G14190 and ATTanz_1_2G29960 and ATTanz_1_3G30260 and ATTanz_1_4G28350 and ATTanz_1_5G66040 and AtCg00070 and AtCg00080 and AtCg00220 and AtCg00270 and AtCg00300 and AtCg00550 and AtCg00560 and AtCg00570 and AtCg00580 and AtCg00690 and AtCg00700

4479. photosystem II, EC 1.10.3.9
   2 H2O, water [chloroplast] + 4 H+, proton [chloroplast] + 4 Photon [chloroplast] + 2 Plastoquinone-9 [chloroplast] + 0.00847227 prot_G00024 [chloroplast] + 0.00585607 prot_G00137 [chloroplast] + 0.00852701 prot_G00232 [chloroplast] + 0.0043989 prot_G00284 [chloroplast] + 0.00411388 prot_G00503 [chloroplast] + 0.00354605 prot_G00579 [chloroplast] + 0.00334461 prot_G00816 [chloroplast] + 0.00721216 prot_G01079 [chloroplast] + 0.0106338 prot_G01365 [chloroplast] + 0.0106965 prot_G01588 [chloroplast] + 0.0170967 prot_G01601 [chloroplast] + 0.0266649 prot_G01619 [chloroplast] + 0.0033811 prot_G01740 [chloroplast] + 0.0144323 prot_P56761 [chloroplast] + 0.00342562 prot_P56779 [chloroplast] + 0.00150243 prot_P56781 [chloroplast] + 0.0025454 prot_P56782 [chloroplast] + 0.00239724 prot_P56790 [chloroplast] + 0.00163125 prot_P60129 [chloroplast] + 0.00139477 prot_P61839 [chloroplast] + 0.00161446 prot_P62095 [chloroplast] + 0.00152104 prot_P62100 [chloroplast] + 0.00138054 prot_P62109 [chloroplast] + 0.00172321 prot_P62113 [chloroplast] => O2, oxygen [chloroplast] + 4 H+, proton [thylakoidLumen] + 2 Plastoquinol-9 [chloroplast]
   Genes: ATTanz_1_CG10360 and ATTanz_1_CG10500 and ATTanz_1_CG11030 and ATTanz_1_CG11160 and ATTanz_1_1G15490 and ATTanz_1_1G42390 and ATTanz_1_1G59910 and ATTanz_1_1G70640 and ATTanz_1_2G14190 and ATTanz_1_2G29960 and ATTanz_1_3G30260 and ATTanz_1_4G28350 and ATTanz_1_5G66040 and AtCg00070 and AtCg00080 and AtCg00220 and AtCg00270 and AtCg00300 and AtCg00550 and AtCg00560 and AtCg00570 and AtCg00580 and AtCg00690 and AtCg00700

4480. photosystem II, EC 1.10.3.9
   2 H2O, water [chloroplast] + 4 H+, proton [chloroplast] + 4 Photon [chloroplast] + 2 Plastoquinone-9 [chloroplast] + 0.00847227 prot_G00024 [chloroplast] + 0.00585607 prot_G00137 [chloroplast] + 0.00852701 prot_G00232 [chloroplast] + 0.0043989 prot_G00284 [chloroplast] + 0.00411388 prot_G00503 [chloroplast] + 0.00354605 prot_G00579 [chloroplast] + 0.00334461 prot_G00816 [chloroplast] + 0.00721216 prot_G01079 [chloroplast] + 0.0106338 prot_G01365 [chloroplast] + 0.0033811 prot_G01568 [chloroplast] + 0.0106965 prot_G01588 [chloroplast] + 0.0266649 prot_G01619 [chloroplast] + 0.0170967 prot_G01673 [chloroplast] + 0.0144323 prot_P56761 [chloroplast] + 0.00342562 prot_P56779 [chloroplast] + 0.00150243 prot_P56781 [chloroplast] + 0.0025454 prot_P56782 [chloroplast] + 0.00239724 prot_P56790 [chloroplast] + 0.00163125 prot_P60129 [chloroplast] + 0.00139477 prot_P61839 [chloroplast] + 0.00161446 prot_P62095 [chloroplast] + 0.00152104 prot_P62100 [chloroplast] + 0.00138054 prot_P62109 [chloroplast] + 0.00172321 prot_P62113 [chloroplast] => O2, oxygen [chloroplast] + 4 H+, proton [thylakoidLumen] + 2 Plastoquinol-9 [chloroplast]
   Genes: ATTanz_1_CG10360 and ATTanz_1_CG10500 and ATTanz_1_CG10940 and ATTanz_1_CG11250 and ATTanz_1_1G15490 and ATTanz_1_1G42390 and ATTanz_1_1G59910 and ATTanz_1_1G70640 and ATTanz_1_2G14190 and ATTanz_1_2G29960 and ATTanz_1_3G30260 and ATTanz_1_4G28350 and ATTanz_1_5G66040 and AtCg00070 and AtCg00080 and AtCg00220 and AtCg00270 and AtCg00300 and AtCg00550 and AtCg00560 and AtCg00570 and AtCg00580 and AtCg00690 and AtCg00700

4481. photosystem II, EC 1.10.3.9
   2 H2O, water [chloroplast] + 4 H+, proton [chloroplast] + 4 Photon [chloroplast] + 2 Plastoquinone-9 [chloroplast] + 0.00847227 prot_G00024 [chloroplast] + 0.00585607 prot_G00137 [chloroplast] + 0.00852701 prot_G00232 [chloroplast] + 0.0043989 prot_G00284 [chloroplast] + 0.00411388 prot_G00503 [chloroplast] + 0.00354605 prot_G00579 [chloroplast] + 0.00334461 prot_G00816 [chloroplast] + 0.00721216 prot_G01079 [chloroplast] + 0.0106338 prot_G01365 [chloroplast] + 0.0106965 prot_G01588 [chloroplast] + 0.0266649 prot_G01619 [chloroplast] + 0.0170967 prot_G01639 [chloroplast] + 0.0033811 prot_G01664 [chloroplast] + 0.0144323 prot_P56761 [chloroplast] + 0.00342562 prot_P56779 [chloroplast] + 0.00150243 prot_P56781 [chloroplast] + 0.0025454 prot_P56782 [chloroplast] + 0.00239724 prot_P56790 [chloroplast] + 0.00163125 prot_P60129 [chloroplast] + 0.00139477 prot_P61839 [chloroplast] + 0.00161446 prot_P62095 [chloroplast] + 0.00152104 prot_P62100 [chloroplast] + 0.00138054 prot_P62109 [chloroplast] + 0.00172321 prot_P62113 [chloroplast] => O2, oxygen [chloroplast] + 4 H+, proton [thylakoidLumen] + 2 Plastoquinol-9 [chloroplast]
   Genes: ATTanz_1_CG10360 and ATTanz_1_CG10500 and ATTanz_1_CG10930 and ATTanz_1_CG11260 and ATTanz_1_1G15490 and ATTanz_1_1G42390 and ATTanz_1_1G59910 and ATTanz_1_1G70640 and ATTanz_1_2G14190 and ATTanz_1_2G29960 and ATTanz_1_3G30260 and ATTanz_1_4G28350 and ATTanz_1_5G66040 and AtCg00070 and AtCg00080 and AtCg00220 and AtCg00270 and AtCg00300 and AtCg00550 and AtCg00560 and AtCg00570 and AtCg00580 and AtCg00690 and AtCg00700

4482. photosystem II, EC 1.10.3.9
   2 H2O, water [chloroplast] + 4 H+, proton [chloroplast] + 4 Photon [chloroplast] + 2 Plastoquinone-9 [chloroplast] + 0.00847227 prot_G00024 [chloroplast] + 0.00585607 prot_G00137 [chloroplast] + 0.00852701 prot_G00232 [chloroplast] + 0.0043989 prot_G00284 [chloroplast] + 0.00411388 prot_G00503 [chloroplast] + 0.00354605 prot_G00579 [chloroplast] + 0.00334461 prot_G00816 [chloroplast] + 0.00721216 prot_G01079 [chloroplast] + 0.0106338 prot_G01365 [chloroplast] + 0.0162694 prot_G01576 [chloroplast] + 0.0106965 prot_G01588 [chloroplast] + 0.0266649 prot_G01619 [chloroplast] + 0.0033811 prot_G01722 [chloroplast] + 0.0144323 prot_P56761 [chloroplast] + 0.00342562 prot_P56779 [chloroplast] + 0.00150243 prot_P56781 [chloroplast] + 0.0025454 prot_P56782 [chloroplast] + 0.00239724 prot_P56790 [chloroplast] + 0.00163125 prot_P60129 [chloroplast] + 0.00139477 prot_P61839 [chloroplast] + 0.00161446 prot_P62095 [chloroplast] + 0.00152104 prot_P62100 [chloroplast] + 0.00138054 prot_P62109 [chloroplast] + 0.00172321 prot_P62113 [chloroplast] => O2, oxygen [chloroplast] + 4 H+, proton [thylakoidLumen] + 2 Plastoquinol-9 [chloroplast]
   Genes: ATTanz_1_CG10360 and ATTanz_1_CG10500 and ATTanz_1_CG10730 and ATTanz_1_CG11460 and ATTanz_1_1G15490 and ATTanz_1_1G42390 and ATTanz_1_1G59910 and ATTanz_1_1G70640 and ATTanz_1_2G14190 and ATTanz_1_2G29960 and ATTanz_1_3G30260 and ATTanz_1_4G28350 and ATTanz_1_5G66040 and AtCg00070 and AtCg00080 and AtCg00220 and AtCg00270 and AtCg00300 and AtCg00550 and AtCg00560 and AtCg00570 and AtCg00580 and AtCg00690 and AtCg00700

4483. photosystem II, EC 1.10.3.9
   2 H2O, water [chloroplast] + 4 H+, proton [chloroplast] + 4 Photon [chloroplast] + 2 Plastoquinone-9 [chloroplast] + 0.00847227 prot_G00024 [chloroplast] + 0.00585607 prot_G00137 [chloroplast] + 0.00852701 prot_G00232 [chloroplast] + 0.0043989 prot_G00284 [chloroplast] + 0.00411388 prot_G00503 [chloroplast] + 0.00354605 prot_G00579 [chloroplast] + 0.00334461 prot_G00816 [chloroplast] + 0.00721216 prot_G01079 [chloroplast] + 0.0106338 prot_G01365 [chloroplast] + 0.0266649 prot_G01619 [chloroplast] + 0.0170967 prot_G01717 [chloroplast] + 0.0118793 prot_G01761 [chloroplast] + 0.0033811 prot_G01765 [chloroplast] + 0.0144323 prot_P56761 [chloroplast] + 0.00342562 prot_P56779 [chloroplast] + 0.00150243 prot_P56781 [chloroplast] + 0.0025454 prot_P56782 [chloroplast] + 0.00239724 prot_P56790 [chloroplast] + 0.00163125 prot_P60129 [chloroplast] + 0.00139477 prot_P61839 [chloroplast] + 0.00161446 prot_P62095 [chloroplast] + 0.00152104 prot_P62100 [chloroplast] + 0.00138054 prot_P62109 [chloroplast] + 0.00172321 prot_P62113 [chloroplast] => O2, oxygen [chloroplast] + 4 H+, proton [thylakoidLumen] + 2 Plastoquinol-9 [chloroplast]
   Genes: ATTanz_1_CG10500 and ATTanz_1_CG11150 and ATTanz_1_CG11360 and ATTanz_1_CG12230 and ATTanz_1_1G15490 and ATTanz_1_1G42390 and ATTanz_1_1G59910 and ATTanz_1_1G70640 and ATTanz_1_2G14190 and ATTanz_1_2G29960 and ATTanz_1_3G30260 and ATTanz_1_4G28350 and ATTanz_1_5G66040 and AtCg00070 and AtCg00080 and AtCg00220 and AtCg00270 and AtCg00300 and AtCg00550 and AtCg00560 and AtCg00570 and AtCg00580 and AtCg00690 and AtCg00700

4484. photosystem II, EC 1.10.3.9
   2 H2O, water [chloroplast] + 4 H+, proton [chloroplast] + 4 Photon [chloroplast] + 2 Plastoquinone-9 [chloroplast] + 0.00847227 prot_G00024 [chloroplast] + 0.00585607 prot_G00137 [chloroplast] + 0.00852701 prot_G00232 [chloroplast] + 0.0043989 prot_G00284 [chloroplast] + 0.00411388 prot_G00503 [chloroplast] + 0.00354605 prot_G00579 [chloroplast] + 0.00334461 prot_G00816 [chloroplast] + 0.00721216 prot_G01079 [chloroplast] + 0.0106338 prot_G01365 [chloroplast] + 0.0118793 prot_G01575 [chloroplast] + 0.0033811 prot_G01664 [chloroplast] + 0.0170967 prot_G01673 [chloroplast] + 0.014829 prot_G01779 [chloroplast] + 0.0144323 prot_P56761 [chloroplast] + 0.00342562 prot_P56779 [chloroplast] + 0.00150243 prot_P56781 [chloroplast] + 0.0025454 prot_P56782 [chloroplast] + 0.00239724 prot_P56790 [chloroplast] + 0.00163125 prot_P60129 [chloroplast] + 0.00139477 prot_P61839 [chloroplast] + 0.00161446 prot_P62095 [chloroplast] + 0.00152104 prot_P62100 [chloroplast] + 0.00138054 prot_P62109 [chloroplast] + 0.00172321 prot_P62113 [chloroplast] => O2, oxygen [chloroplast] + 4 H+, proton [thylakoidLumen] + 2 Plastoquinol-9 [chloroplast]
   Genes: ATTanz_1_CG10110 and ATTanz_1_CG10430 and ATTanz_1_CG11250 and ATTanz_1_CG11260 and ATTanz_1_1G15490 and ATTanz_1_1G42390 and ATTanz_1_1G59910 and ATTanz_1_1G70640 and ATTanz_1_2G14190 and ATTanz_1_2G29960 and ATTanz_1_3G30260 and ATTanz_1_4G28350 and ATTanz_1_5G66040 and AtCg00070 and AtCg00080 and AtCg00220 and AtCg00270 and AtCg00300 and AtCg00550 and AtCg00560 and AtCg00570 and AtCg00580 and AtCg00690 and AtCg00700

4485. photosystem II, EC 1.10.3.9
   2 H2O, water [chloroplast] + 4 H+, proton [chloroplast] + 4 Photon [chloroplast] + 2 Plastoquinone-9 [chloroplast] + 0.00847227 prot_G00024 [chloroplast] + 0.00585607 prot_G00137 [chloroplast] + 0.00852701 prot_G00232 [chloroplast] + 0.0043989 prot_G00284 [chloroplast] + 0.00411388 prot_G00503 [chloroplast] + 0.00354605 prot_G00579 [chloroplast] + 0.00334461 prot_G00816 [chloroplast] + 0.00721216 prot_G01079 [chloroplast] + 0.0106338 prot_G01365 [chloroplast] + 0.0118793 prot_G01575 [chloroplast] + 0.0033811 prot_G01740 [chloroplast] + 0.0167511 prot_G01767 [chloroplast] + 0.014829 prot_G01779 [chloroplast] + 0.0144323 prot_P56761 [chloroplast] + 0.00342562 prot_P56779 [chloroplast] + 0.00150243 prot_P56781 [chloroplast] + 0.0025454 prot_P56782 [chloroplast] + 0.00239724 prot_P56790 [chloroplast] + 0.00163125 prot_P60129 [chloroplast] + 0.00139477 prot_P61839 [chloroplast] + 0.00161446 prot_P62095 [chloroplast] + 0.00152104 prot_P62100 [chloroplast] + 0.00138054 prot_P62109 [chloroplast] + 0.00172321 prot_P62113 [chloroplast] => O2, oxygen [chloroplast] + 4 H+, proton [thylakoidLumen] + 2 Plastoquinol-9 [chloroplast]
   Genes: ATTanz_1_CG10110 and ATTanz_1_CG10430 and ATTanz_1_CG11160 and ATTanz_1_CG11350 and ATTanz_1_1G15490 and ATTanz_1_1G42390 and ATTanz_1_1G59910 and ATTanz_1_1G70640 and ATTanz_1_2G14190 and ATTanz_1_2G29960 and ATTanz_1_3G30260 and ATTanz_1_4G28350 and ATTanz_1_5G66040 and AtCg00070 and AtCg00080 and AtCg00220 and AtCg00270 and AtCg00300 and AtCg00550 and AtCg00560 and AtCg00570 and AtCg00580 and AtCg00690 and AtCg00700

4486. photosystem II, EC 1.10.3.9
   2 H2O, water [chloroplast] + 4 H+, proton [chloroplast] + 4 Photon [chloroplast] + 2 Plastoquinone-9 [chloroplast] + 0.00847227 prot_G00024 [chloroplast] + 0.00585607 prot_G00137 [chloroplast] + 0.00852701 prot_G00232 [chloroplast] + 0.0043989 prot_G00284 [chloroplast] + 0.00411388 prot_G00503 [chloroplast] + 0.00354605 prot_G00579 [chloroplast] + 0.00334461 prot_G00816 [chloroplast] + 0.00721216 prot_G01079 [chloroplast] + 0.0106338 prot_G01365 [chloroplast] + 0.0118793 prot_G01575 [chloroplast] + 0.0170967 prot_G01717 [chloroplast] + 0.0033811 prot_G01765 [chloroplast] + 0.014829 prot_G01779 [chloroplast] + 0.0144323 prot_P56761 [chloroplast] + 0.00342562 prot_P56779 [chloroplast] + 0.00150243 prot_P56781 [chloroplast] + 0.0025454 prot_P56782 [chloroplast] + 0.00239724 prot_P56790 [chloroplast] + 0.00163125 prot_P60129 [chloroplast] + 0.00139477 prot_P61839 [chloroplast] + 0.00161446 prot_P62095 [chloroplast] + 0.00152104 prot_P62100 [chloroplast] + 0.00138054 prot_P62109 [chloroplast] + 0.00172321 prot_P62113 [chloroplast] => O2, oxygen [chloroplast] + 4 H+, proton [thylakoidLumen] + 2 Plastoquinol-9 [chloroplast]
   Genes: ATTanz_1_CG10110 and ATTanz_1_CG10430 and ATTanz_1_CG11150 and ATTanz_1_CG11360 and ATTanz_1_1G15490 and ATTanz_1_1G42390 and ATTanz_1_1G59910 and ATTanz_1_1G70640 and ATTanz_1_2G14190 and ATTanz_1_2G29960 and ATTanz_1_3G30260 and ATTanz_1_4G28350 and ATTanz_1_5G66040 and AtCg00070 and AtCg00080 and AtCg00220 and AtCg00270 and AtCg00300 and AtCg00550 and AtCg00560 and AtCg00570 and AtCg00580 and AtCg00690 and AtCg00700

4487. photosystem II, EC 1.10.3.9
   2 H2O, water [chloroplast] + 4 H+, proton [chloroplast] + 4 Photon [chloroplast] + 2 Plastoquinone-9 [chloroplast] + 0.00847227 prot_G00024 [chloroplast] + 0.00585607 prot_G00137 [chloroplast] + 0.00852701 prot_G00232 [chloroplast] + 0.0043989 prot_G00284 [chloroplast] + 0.00411388 prot_G00503 [chloroplast] + 0.00354605 prot_G00579 [chloroplast] + 0.00334461 prot_G00816 [chloroplast] + 0.00721216 prot_G01079 [chloroplast] + 0.0106338 prot_G01365 [chloroplast] + 0.0266649 prot_G01619 [chloroplast] + 0.0033811 prot_G01664 [chloroplast] + 0.0170967 prot_G01673 [chloroplast] + 0.0118793 prot_G01726 [chloroplast] + 0.0144323 prot_P56761 [chloroplast] + 0.00342562 prot_P56779 [chloroplast] + 0.00150243 prot_P56781 [chloroplast] + 0.0025454 prot_P56782 [chloroplast] + 0.00239724 prot_P56790 [chloroplast] + 0.00163125 prot_P60129 [chloroplast] + 0.00139477 prot_P61839 [chloroplast] + 0.00161446 prot_P62095 [chloroplast] + 0.00152104 prot_P62100 [chloroplast] + 0.00138054 prot_P62109 [chloroplast] + 0.00172321 prot_P62113 [chloroplast] => O2, oxygen [chloroplast] + 4 H+, proton [thylakoidLumen] + 2 Plastoquinol-9 [chloroplast]
   Genes: ATTanz_1_CG10040 and ATTanz_1_CG10500 and ATTanz_1_CG11250 and ATTanz_1_CG11260 and ATTanz_1_1G15490 and ATTanz_1_1G42390 and ATTanz_1_1G59910 and ATTanz_1_1G70640 and ATTanz_1_2G14190 and ATTanz_1_2G29960 and ATTanz_1_3G30260 and ATTanz_1_4G28350 and ATTanz_1_5G66040 and AtCg00070 and AtCg00080 and AtCg00220 and AtCg00270 and AtCg00300 and AtCg00550 and AtCg00560 and AtCg00570 and AtCg00580 and AtCg00690 and AtCg00700

4488. photosystem II, EC 1.10.3.9
   2 H2O, water [chloroplast] + 4 H+, proton [chloroplast] + 4 Photon [chloroplast] + 2 Plastoquinone-9 [chloroplast] + 0.00847227 prot_G00024 [chloroplast] + 0.00585607 prot_G00137 [chloroplast] + 0.00852701 prot_G00232 [chloroplast] + 0.0043989 prot_G00284 [chloroplast] + 0.00411388 prot_G00503 [chloroplast] + 0.00354605 prot_G00579 [chloroplast] + 0.00334461 prot_G00816 [chloroplast] + 0.00721216 prot_G01079 [chloroplast] + 0.0106338 prot_G01365 [chloroplast] + 0.0266649 prot_G01619 [chloroplast] + 0.0118793 prot_G01726 [chloroplast] + 0.0033811 prot_G01740 [chloroplast] + 0.0167511 prot_G01767 [chloroplast] + 0.0144323 prot_P56761 [chloroplast] + 0.00342562 prot_P56779 [chloroplast] + 0.00150243 prot_P56781 [chloroplast] + 0.0025454 prot_P56782 [chloroplast] + 0.00239724 prot_P56790 [chloroplast] + 0.00163125 prot_P60129 [chloroplast] + 0.00139477 prot_P61839 [chloroplast] + 0.00161446 prot_P62095 [chloroplast] + 0.00152104 prot_P62100 [chloroplast] + 0.00138054 prot_P62109 [chloroplast] + 0.00172321 prot_P62113 [chloroplast] => O2, oxygen [chloroplast] + 4 H+, proton [thylakoidLumen] + 2 Plastoquinol-9 [chloroplast]
   Genes: ATTanz_1_CG10040 and ATTanz_1_CG10500 and ATTanz_1_CG11160 and ATTanz_1_CG11350 and ATTanz_1_1G15490 and ATTanz_1_1G42390 and ATTanz_1_1G59910 and ATTanz_1_1G70640 and ATTanz_1_2G14190 and ATTanz_1_2G29960 and ATTanz_1_3G30260 and ATTanz_1_4G28350 and ATTanz_1_5G66040 and AtCg00070 and AtCg00080 and AtCg00220 and AtCg00270 and AtCg00300 and AtCg00550 and AtCg00560 and AtCg00570 and AtCg00580 and AtCg00690 and AtCg00700

4489. photosystem II, EC 1.10.3.9
   2 H2O, water [chloroplast] + 4 H+, proton [chloroplast] + 4 Photon [chloroplast] + 2 Plastoquinone-9 [chloroplast] + 0.00847227 prot_G00024 [chloroplast] + 0.00585607 prot_G00137 [chloroplast] + 0.00852701 prot_G00232 [chloroplast] + 0.0043989 prot_G00284 [chloroplast] + 0.00411388 prot_G00503 [chloroplast] + 0.00354605 prot_G00579 [chloroplast] + 0.00334461 prot_G00816 [chloroplast] + 0.00721216 prot_G01079 [chloroplast] + 0.0106338 prot_G01365 [chloroplast] + 0.0266649 prot_G01619 [chloroplast] + 0.0170967 prot_G01717 [chloroplast] + 0.0118793 prot_G01726 [chloroplast] + 0.0033811 prot_G01765 [chloroplast] + 0.0144323 prot_P56761 [chloroplast] + 0.00342562 prot_P56779 [chloroplast] + 0.00150243 prot_P56781 [chloroplast] + 0.0025454 prot_P56782 [chloroplast] + 0.00239724 prot_P56790 [chloroplast] + 0.00163125 prot_P60129 [chloroplast] + 0.00139477 prot_P61839 [chloroplast] + 0.00161446 prot_P62095 [chloroplast] + 0.00152104 prot_P62100 [chloroplast] + 0.00138054 prot_P62109 [chloroplast] + 0.00172321 prot_P62113 [chloroplast] => O2, oxygen [chloroplast] + 4 H+, proton [thylakoidLumen] + 2 Plastoquinol-9 [chloroplast]
   Genes: ATTanz_1_CG10040 and ATTanz_1_CG10500 and ATTanz_1_CG11150 and ATTanz_1_CG11360 and ATTanz_1_1G15490 and ATTanz_1_1G42390 and ATTanz_1_1G59910 and ATTanz_1_1G70640 and ATTanz_1_2G14190 and ATTanz_1_2G29960 and ATTanz_1_3G30260 and ATTanz_1_4G28350 and ATTanz_1_5G66040 and AtCg00070 and AtCg00080 and AtCg00220 and AtCg00270 and AtCg00300 and AtCg00550 and AtCg00560 and AtCg00570 and AtCg00580 and AtCg00690 and AtCg00700

4490. photosystem II, EC 1.10.3.9
   2 H2O, water [chloroplast] + 4 H+, proton [chloroplast] + 4 Photon [chloroplast] + 2 Plastoquinone-9 [chloroplast] + 0.00847227 prot_G00024 [chloroplast] + 0.00585607 prot_G00137 [chloroplast] + 0.00852701 prot_G00232 [chloroplast] + 0.0043989 prot_G00284 [chloroplast] + 0.00411388 prot_G00503 [chloroplast] + 0.00354605 prot_G00579 [chloroplast] + 0.00334461 prot_G00816 [chloroplast] + 0.00721216 prot_G01079 [chloroplast] + 0.0106338 prot_G01365 [chloroplast] + 0.0033811 prot_G01568 [chloroplast] + 0.0106965 prot_G01588 [chloroplast] + 0.0266649 prot_G01696 [chloroplast] + 0.0170967 prot_G01717 [chloroplast] + 0.0144323 prot_P56761 [chloroplast] + 0.00342562 prot_P56779 [chloroplast] + 0.00150243 prot_P56781 [chloroplast] + 0.0025454 prot_P56782 [chloroplast] + 0.00239724 prot_P56790 [chloroplast] + 0.00163125 prot_P60129 [chloroplast] + 0.00139477 prot_P61839 [chloroplast] + 0.00161446 prot_P62095 [chloroplast] + 0.00152104 prot_P62100 [chloroplast] + 0.00138054 prot_P62109 [chloroplast] + 0.00172321 prot_P62113 [chloroplast] => O2, oxygen [chloroplast] + 4 H+, proton [thylakoidLumen] + 2 Plastoquinol-9 [chloroplast]
   Genes: ATTanz_1_CG10360 and ATTanz_1_CG10590 and ATTanz_1_CG10940 and ATTanz_1_CG11150 and ATTanz_1_1G15490 and ATTanz_1_1G42390 and ATTanz_1_1G59910 and ATTanz_1_1G70640 and ATTanz_1_2G14190 and ATTanz_1_2G29960 and ATTanz_1_3G30260 and ATTanz_1_4G28350 and ATTanz_1_5G66040 and AtCg00070 and AtCg00080 and AtCg00220 and AtCg00270 and AtCg00300 and AtCg00550 and AtCg00560 and AtCg00570 and AtCg00580 and AtCg00690 and AtCg00700

4491. photosystem II, EC 1.10.3.9
   2 H2O, water [chloroplast] + 4 H+, proton [chloroplast] + 4 Photon [chloroplast] + 2 Plastoquinone-9 [chloroplast] + 0.00847227 prot_G00024 [chloroplast] + 0.00585607 prot_G00137 [chloroplast] + 0.00852701 prot_G00232 [chloroplast] + 0.0043989 prot_G00284 [chloroplast] + 0.00411388 prot_G00503 [chloroplast] + 0.00354605 prot_G00579 [chloroplast] + 0.00334461 prot_G00816 [chloroplast] + 0.00721216 prot_G01079 [chloroplast] + 0.0106338 prot_G01365 [chloroplast] + 0.0106965 prot_G01588 [chloroplast] + 0.0170967 prot_G01639 [chloroplast] + 0.0266649 prot_G01696 [chloroplast] + 0.0033811 prot_G01740 [chloroplast] + 0.0144323 prot_P56761 [chloroplast] + 0.00342562 prot_P56779 [chloroplast] + 0.00150243 prot_P56781 [chloroplast] + 0.0025454 prot_P56782 [chloroplast] + 0.00239724 prot_P56790 [chloroplast] + 0.00163125 prot_P60129 [chloroplast] + 0.00139477 prot_P61839 [chloroplast] + 0.00161446 prot_P62095 [chloroplast] + 0.00152104 prot_P62100 [chloroplast] + 0.00138054 prot_P62109 [chloroplast] + 0.00172321 prot_P62113 [chloroplast] => O2, oxygen [chloroplast] + 4 H+, proton [thylakoidLumen] + 2 Plastoquinol-9 [chloroplast]
   Genes: ATTanz_1_CG10360 and ATTanz_1_CG10590 and ATTanz_1_CG10930 and ATTanz_1_CG11160 and ATTanz_1_1G15490 and ATTanz_1_1G42390 and ATTanz_1_1G59910 and ATTanz_1_1G70640 and ATTanz_1_2G14190 and ATTanz_1_2G29960 and ATTanz_1_3G30260 and ATTanz_1_4G28350 and ATTanz_1_5G66040 and AtCg00070 and AtCg00080 and AtCg00220 and AtCg00270 and AtCg00300 and AtCg00550 and AtCg00560 and AtCg00570 and AtCg00580 and AtCg00690 and AtCg00700

4492. photosystem II, EC 1.10.3.9
   2 H2O, water [chloroplast] + 4 H+, proton [chloroplast] + 4 Photon [chloroplast] + 2 Plastoquinone-9 [chloroplast] + 0.00847227 prot_G00024 [chloroplast] + 0.00585607 prot_G00137 [chloroplast] + 0.00852701 prot_G00232 [chloroplast] + 0.0043989 prot_G00284 [chloroplast] + 0.00411388 prot_G00503 [chloroplast] + 0.00354605 prot_G00579 [chloroplast] + 0.00334461 prot_G00816 [chloroplast] + 0.00721216 prot_G01079 [chloroplast] + 0.0106338 prot_G01365 [chloroplast] + 0.0162694 prot_G01576 [chloroplast] + 0.0106965 prot_G01588 [chloroplast] + 0.0266649 prot_G01696 [chloroplast] + 0.0033811 prot_G01765 [chloroplast] + 0.0144323 prot_P56761 [chloroplast] + 0.00342562 prot_P56779 [chloroplast] + 0.00150243 prot_P56781 [chloroplast] + 0.0025454 prot_P56782 [chloroplast] + 0.00239724 prot_P56790 [chloroplast] + 0.00163125 prot_P60129 [chloroplast] + 0.00139477 prot_P61839 [chloroplast] + 0.00161446 prot_P62095 [chloroplast] + 0.00152104 prot_P62100 [chloroplast] + 0.00138054 prot_P62109 [chloroplast] + 0.00172321 prot_P62113 [chloroplast] => O2, oxygen [chloroplast] + 4 H+, proton [thylakoidLumen] + 2 Plastoquinol-9 [chloroplast]
   Genes: ATTanz_1_CG10360 and ATTanz_1_CG10590 and ATTanz_1_CG10730 and ATTanz_1_CG11360 and ATTanz_1_1G15490 and ATTanz_1_1G42390 and ATTanz_1_1G59910 and ATTanz_1_1G70640 and ATTanz_1_2G14190 and ATTanz_1_2G29960 and ATTanz_1_3G30260 and ATTanz_1_4G28350 and ATTanz_1_5G66040 and AtCg00070 and AtCg00080 and AtCg00220 and AtCg00270 and AtCg00300 and AtCg00550 and AtCg00560 and AtCg00570 and AtCg00580 and AtCg00690 and AtCg00700

4493. photosystem II, EC 1.10.3.9
   2 H2O, water [chloroplast] + 4 H+, proton [chloroplast] + 4 Photon [chloroplast] + 2 Plastoquinone-9 [chloroplast] + 0.00847227 prot_G00024 [chloroplast] + 0.00585607 prot_G00137 [chloroplast] + 0.00852701 prot_G00232 [chloroplast] + 0.0043989 prot_G00284 [chloroplast] + 0.00411388 prot_G00503 [chloroplast] + 0.00354605 prot_G00579 [chloroplast] + 0.00334461 prot_G00816 [chloroplast] + 0.00721216 prot_G01079 [chloroplast] + 0.0106338 prot_G01365 [chloroplast] + 0.0118793 prot_G01589 [chloroplast] + 0.0170967 prot_G01717 [chloroplast] + 0.0033811 prot_G01740 [chloroplast] + 0.014829 prot_G01779 [chloroplast] + 0.0144323 prot_P56761 [chloroplast] + 0.00342562 prot_P56779 [chloroplast] + 0.00150243 prot_P56781 [chloroplast] + 0.0025454 prot_P56782 [chloroplast] + 0.00239724 prot_P56790 [chloroplast] + 0.00163125 prot_P60129 [chloroplast] + 0.00139477 prot_P61839 [chloroplast] + 0.00161446 prot_P62095 [chloroplast] + 0.00152104 prot_P62100 [chloroplast] + 0.00138054 prot_P62109 [chloroplast] + 0.00172321 prot_P62113 [chloroplast] => O2, oxygen [chloroplast] + 4 H+, proton [thylakoidLumen] + 2 Plastoquinol-9 [chloroplast]
   Genes: ATTanz_1_CG10300 and ATTanz_1_CG10430 and ATTanz_1_CG11150 and ATTanz_1_CG11160 and ATTanz_1_1G15490 and ATTanz_1_1G42390 and ATTanz_1_1G59910 and ATTanz_1_1G70640 and ATTanz_1_2G14190 and ATTanz_1_2G29960 and ATTanz_1_3G30260 and ATTanz_1_4G28350 and ATTanz_1_5G66040 and AtCg00070 and AtCg00080 and AtCg00220 and AtCg00270 and AtCg00300 and AtCg00550 and AtCg00560 and AtCg00570 and AtCg00580 and AtCg00690 and AtCg00700

4494. photosystem II, EC 1.10.3.9
   2 H2O, water [chloroplast] + 4 H+, proton [chloroplast] + 4 Photon [chloroplast] + 2 Plastoquinone-9 [chloroplast] + 0.00847227 prot_G00024 [chloroplast] + 0.00585607 prot_G00137 [chloroplast] + 0.00852701 prot_G00232 [chloroplast] + 0.0043989 prot_G00284 [chloroplast] + 0.00411388 prot_G00503 [chloroplast] + 0.00354605 prot_G00579 [chloroplast] + 0.00334461 prot_G00816 [chloroplast] + 0.00721216 prot_G01079 [chloroplast] + 0.0106338 prot_G01365 [chloroplast] + 0.0170967 prot_G01673 [chloroplast] + 0.0266649 prot_G01696 [chloroplast] + 0.0033811 prot_G01740 [chloroplast] + 0.0118793 prot_G01761 [chloroplast] + 0.0144323 prot_P56761 [chloroplast] + 0.00342562 prot_P56779 [chloroplast] + 0.00150243 prot_P56781 [chloroplast] + 0.0025454 prot_P56782 [chloroplast] + 0.00239724 prot_P56790 [chloroplast] + 0.00163125 prot_P60129 [chloroplast] + 0.00139477 prot_P61839 [chloroplast] + 0.00161446 prot_P62095 [chloroplast] + 0.00152104 prot_P62100 [chloroplast] + 0.00138054 prot_P62109 [chloroplast] + 0.00172321 prot_P62113 [chloroplast] => O2, oxygen [chloroplast] + 4 H+, proton [thylakoidLumen] + 2 Plastoquinol-9 [chloroplast]
   Genes: ATTanz_1_CG10590 and ATTanz_1_CG11160 and ATTanz_1_CG11250 and ATTanz_1_CG12230 and ATTanz_1_1G15490 and ATTanz_1_1G42390 and ATTanz_1_1G59910 and ATTanz_1_1G70640 and ATTanz_1_2G14190 and ATTanz_1_2G29960 and ATTanz_1_3G30260 and ATTanz_1_4G28350 and ATTanz_1_5G66040 and AtCg00070 and AtCg00080 and AtCg00220 and AtCg00270 and AtCg00300 and AtCg00550 and AtCg00560 and AtCg00570 and AtCg00580 and AtCg00690 and AtCg00700

4495. photosystem II, EC 1.10.3.9
   2 H2O, water [chloroplast] + 4 H+, proton [chloroplast] + 4 Photon [chloroplast] + 2 Plastoquinone-9 [chloroplast] + 0.00847227 prot_G00024 [chloroplast] + 0.00585607 prot_G00137 [chloroplast] + 0.00852701 prot_G00232 [chloroplast] + 0.0043989 prot_G00284 [chloroplast] + 0.00411388 prot_G00503 [chloroplast] + 0.00354605 prot_G00579 [chloroplast] + 0.00334461 prot_G00816 [chloroplast] + 0.00721216 prot_G01079 [chloroplast] + 0.0106338 prot_G01365 [chloroplast] + 0.0266649 prot_G01698 [chloroplast] + 0.0118793 prot_G01706 [chloroplast] + 0.0170967 prot_G01717 [chloroplast] + 0.0033811 prot_G01740 [chloroplast] + 0.0144323 prot_P56761 [chloroplast] + 0.00342562 prot_P56779 [chloroplast] + 0.00150243 prot_P56781 [chloroplast] + 0.0025454 prot_P56782 [chloroplast] + 0.00239724 prot_P56790 [chloroplast] + 0.00163125 prot_P60129 [chloroplast] + 0.00139477 prot_P61839 [chloroplast] + 0.00161446 prot_P62095 [chloroplast] + 0.00152104 prot_P62100 [chloroplast] + 0.00138054 prot_P62109 [chloroplast] + 0.00172321 prot_P62113 [chloroplast] => O2, oxygen [chloroplast] + 4 H+, proton [thylakoidLumen] + 2 Plastoquinol-9 [chloroplast]
   Genes: ATTanz_1_CG10190 and ATTanz_1_CG10540 and ATTanz_1_CG11150 and ATTanz_1_CG11160 and ATTanz_1_1G15490 and ATTanz_1_1G42390 and ATTanz_1_1G59910 and ATTanz_1_1G70640 and ATTanz_1_2G14190 and ATTanz_1_2G29960 and ATTanz_1_3G30260 and ATTanz_1_4G28350 and ATTanz_1_5G66040 and AtCg00070 and AtCg00080 and AtCg00220 and AtCg00270 and AtCg00300 and AtCg00550 and AtCg00560 and AtCg00570 and AtCg00580 and AtCg00690 and AtCg00700

4496. photosystem II, EC 1.10.3.9
   2 H2O, water [chloroplast] + 4 H+, proton [chloroplast] + 4 Photon [chloroplast] + 2 Plastoquinone-9 [chloroplast] + 0.00847227 prot_G00024 [chloroplast] + 0.00585607 prot_G00137 [chloroplast] + 0.00852701 prot_G00232 [chloroplast] + 0.0043989 prot_G00284 [chloroplast] + 0.00411388 prot_G00503 [chloroplast] + 0.00354605 prot_G00579 [chloroplast] + 0.00334461 prot_G00816 [chloroplast] + 0.00721216 prot_G01079 [chloroplast] + 0.0106338 prot_G01365 [chloroplast] + 0.0118793 prot_G01575 [chloroplast] + 0.0033811 prot_G01636 [chloroplast] + 0.0266649 prot_G01698 [chloroplast] + 0.0167511 prot_G01767 [chloroplast] + 0.0144323 prot_P56761 [chloroplast] + 0.00342562 prot_P56779 [chloroplast] + 0.00150243 prot_P56781 [chloroplast] + 0.0025454 prot_P56782 [chloroplast] + 0.00239724 prot_P56790 [chloroplast] + 0.00163125 prot_P60129 [chloroplast] + 0.00139477 prot_P61839 [chloroplast] + 0.00161446 prot_P62095 [chloroplast] + 0.00152104 prot_P62100 [chloroplast] + 0.00138054 prot_P62109 [chloroplast] + 0.00172321 prot_P62113 [chloroplast] => O2, oxygen [chloroplast] + 4 H+, proton [thylakoidLumen] + 2 Plastoquinol-9 [chloroplast]
   Genes: ATTanz_1_CG10110 and ATTanz_1_CG10540 and ATTanz_1_CG11040 and ATTanz_1_CG11350 and ATTanz_1_1G15490 and ATTanz_1_1G42390 and ATTanz_1_1G59910 and ATTanz_1_1G70640 and ATTanz_1_2G14190 and ATTanz_1_2G29960 and ATTanz_1_3G30260 and ATTanz_1_4G28350 and ATTanz_1_5G66040 and AtCg00070 and AtCg00080 and AtCg00220 and AtCg00270 and AtCg00300 and AtCg00550 and AtCg00560 and AtCg00570 and AtCg00580 and AtCg00690 and AtCg00700